One subsystem of 138677.3 (emmamglass/Bacterial_Pathogens_GENRE_Database), a genome-scale metabolic model of Chlamydia pneumoniae J138: 10 reactions and 7 genes.
The model file names no subsystems; reactions are grouped by the subsystem or pathway that their identifiers have in BiGG, VMH, KEGG or MetaCyc, so a group may be only a fragment of its pathway.
The model names genes by KEGG entries, such as efc:EFAU004_02530. These are probably homologs, not this organism's own genes.

1. 5-amino-6-(5-phosphoribitylamino)uracil phosphatase, EC 3.1.3.-, 3.1.3.104
   5-Amino-6--5-phosphoribitylaminouracil + H2O => 4--1-D-Ribitylamino-5-aminouracil + Phosphate  (cytosol)
   Genes: efc:EFAU004_02530

2. 5-amino-6-(D-ribitylamino)uracil butanedionetransferase, EC 2.5.1.78
   3-4-dihydroxy-2-butanone4-phosphate + 4--1-D-Ribitylamino-5-aminouracil => 6-7-Dimethyl-8--1-D-ribityllumazine + 2 H2O + Phosphate + H+  (cytosol)
   Genes: cpn:CPn0873

3. 6,7-Dimethyl-8-(1-D-ribityl)lumazine:6,7-dimethyl-8-(1-D-ribityl), EC 2.5.1.9
   H+ + 2 6-7-Dimethyl-8--1-D-ribityllumazine => Riboflavin + 4--1-D-Ribitylamino-5-aminouracil  (cytosol)
   Genes: cpn:CPn0532

4. ATP:riboflavin 5'-phosphotransferase, EC 2.7.1.26
   Riboflavin + ATP <=> FMN + ADP  (cytosol)
   Genes: cpt:CpB0331 or sbr:SY1_23010

5. ATP:FMN adenylyltransferase, EC 2.7.7.2
   ATP + FMN => PPi + FAD  (cytosol)
   Genes: cpt:CpB0331 or sbr:SY1_23010

6. 5-Amino-6-(5-Phosphoribitylamino)Uracil:Nadp+ 1'-Oxidoreductase, EC 1.1.1.193
   NADP + 5-Amino-6--5-phosphoribitylaminouracil <=> NADPH + H+ + 5-Amino-6--5-phosphoribosylaminouracil  (cytosol)
   Genes: cpn:CPn0871

7. 3,4-Dihydroxy-2-butanone 4-phosphate synthase, EC 4.1.99.12
   D-Ribulose5-phosphate => Formate + H+ + 3-4-dihydroxy-2-butanone4-phosphate  (cytosol)
   Genes: cpn:CPn0872

8. GTP 7,8-8,9-dihydrolase (diphosphate-forming), EC 3.5.4.25
   3 H2O + GTP => PPi + Formate + 3 H+ + 2,5-Diamino-6-(5'-phosphoribosylamino)-4-pyrimidineone  (cytosol)
   Genes: cpn:CPn0872

9. 2,5-Diamino-6-hydroxy-4-(5-phosphoribosylamino)-pyrimidine 2-aminohydrolase, EC 3.5.4.26
   2,5-Diamino-6-(5'-phosphoribosylamino)-4-pyrimidineone + H2O + H+ => 5-Amino-6--5-phosphoribosylaminouracil + NH3  (cytosol)
   Genes: cpn:CPn0871

10. Fad Pyrophosphatase, EC 3.6.1.18, 3.6.1.9
   H2O + FAD => AMP + FMN + 2 H+  (cytosol)

Subsystem: Riboflavin metabolism